EMBL GEMs unicellular cyanobacterium SU3: genome-scale metabolic model of unicellular cyanobacterium SU3
Built automatically with CarveMe from the RefSeq genome (Machado et al. 2018, PMID 30192979).

The model has 1220 reactions, 926 metabolites and 690 genes. Metabolites by compartment: cytosol 688, periplasm 139, extracellular space 99.
The model file names no subsystems; reactions are grouped by the subsystem or pathway that their identifiers have in BiGG, VMH, KEGG or MetaCyc, so a group may be only a fragment of its pathway.

Subsystems (reactions, genes):
- Cofactor and Prosthetic Group Biosynthesis: 110, 97
- Glycerophospholipid metabolism: 103, 14
- Exchange and demand reactions: 103, 0
- Cell Envelope Biosynthesis: 94, 36
- Transport, Inner Membrane: 90, 40
- Nucleotide Salvage Pathway: 68, 46
- Alternate Carbon Metabolism: 67, 63
- Transport: 52, 56
- Membrane Lipid Metabolism: 35, 10
- Inorganic Ion Transport and Metabolism: 29, 37
- Transport, Outer Membrane Porin: 28, 0
- Transport, extracellular: 27, 7
- Glycolysis / Gluconeogenesis: 26, 41
- Murein Recycling: 24, 13
- Purine and Pyrimidine Biosynthesis: 22, 26
- Arginine and proline metabolism: 20, 18
- Tyrosine, Tryptophan, and Phenylalanine Metabolism: 18, 29
- Valine, leucine, and isoleucine metabolism: 16, 12
- Oxidative Phosphorylation: 15, 28
- Folate Metabolism: 12, 12
- Pentose phosphate pathway: 12, 15
- Methionine Metabolism: 11, 10
- Murein Biosynthesis: 11, 3
- Cysteine Metabolism: 10, 19
- Reactions with no subsystem: 10, 11
- Histidine metabolism: 10, 11
- Nitrogen metabolism: 9, 13
- Threonine and Lysine Metabolism: 9, 11
- Pyruvate metabolism: 8, 6
- Transport, Outer Membrane: 6, 0
- Citric Acid Cycle: 6, 8
- Glycine and Serine Metabolism: 6, 6
- Vitamins and Cofactor Biosynthesis: 6, 4
- 4 hydroxyphenylacetate catabolism: 5, 2
- Aromatic Compounds Degradation, B Ketoadipate pathway: 5, 1
- Alanine and Aspartate Metabolism: 5, 8
- Carbohydrates and related molecules: 5, 3
- Methylglyoxal Metabolism: 5, 9
- Fatty acid activation: 5, 3
- Glyoxylate and dicarboxylate metabolism: 5, 9
- Amino acids and related molecules: 4, 1
- Membrane Metabolism: 4, 2
- Glyoxylate Metabolism: 4, 5
- Anaplerotic Reactions: 4, 4
- Tyrosine metabolism: 3, 1
- Riboflavin metabolism: 3, 4
- Purine metabolism: 3, 1
- Terpenoid backbone biosynthesis: 3, 2
- Fructose and mannose metabolism: 3, 5
- Photosynthesis: 3, 7
- Central Metabolism: 3, 4
- Galactose metabolism: 3, 1
- Glutamate metabolism: 3, 4
- Glutathione metabolism: 3, 4
- Thiamine metabolism: 2, 1
- Glycerolipid metabolism: 2, 3
- Redox Metabolism: 2, 2
- Glycine, serine and threonine metabolism: 2, 0
- Nucleotide Metabolism: 2, 2
- cyanophycin metabolism: 2, 2
- Other Amino Acid Metabolism: 2, 2
- Pyrimidine metabolism: 2, 2
- Folate biosynthesis: 2, 1
- Polyprenyl Metabolism: 2, 1
- Phosphate and sulfur: 2, 0
- Putative Transporters: 2, 1
- Mannitol Metabolism: 2, 1
- Biomass and maintenance functions: 2, 4
- Amino Acid Metabolism: 2, 3
- Gluconeogenesis: 2, 2
- Respiration: 2, 2
- Xylan Metabolism: 2, 1
- Nucleotides and nucleic acids: 1, 0
- IMP Biosynthesis: 1, 2
- Urea cycle/amino group metabolism: 1, 1
- Fatty Acid Degradation: 1, 2
- Fatty Acid Metabolism: 1, 0
- Membrane bioenergetics: 1, 0
- Glycolysis: 1, 0
- Hydrogen production: 1, 5
- Butanoate metabolism: 1, 2
- Glycine, serine, alanine, and threonine metabolism: 1, 1
- Starch and sucrose metabolism: 1, 4
- Inositol phosphate metabolism: 1, 1
- 1 2 Propanediol Catabolism: 1, 0
- NAD Metabolism: 1, 1
- Nitrite metabolism: 1, 1
- Photorespiration/Glyoxylate Degredation: 1, 1
- TCA cycle: 1, 2
- Calvin cycle/Pentose phosphate pathway: 1, 1
- Vitamin B6 metabolism: 1, 3
- Pyridoxine Metabolism: 1, 1
- Carbon fixation: 1, 2
- Nucleotides: 1, 3
- Secondary transporters: 1, 0
- Glycogen and sucrose metabolism: 1, 1
- Sulfur metabolism: 1, 0
- Sulfur Cysteine and methionine metabolism: 1, 1
- Lipopolysaccharide biosynthesis: 1, 0
- Cofactor and Prosthetic Group Metabolism: 1, 3
- Tryptophan metabolism: 1, 2
- Aminosugar metabolism: 1, 1

Biomass reaction Biomass reaction: 0.000215957 10-Formyltetrahydrofolate + 0.497466 L-Alanine + 0.000215957 S-Adenosyl-L-methionine + 0.286451 L-Arginine + 0.233442 L-Asparagine + 0.233442 L-Aspartate + 52.4155 ATP + 0.00504062 Calcium + 0.00504062 Chloride + 0.000557809 Coenzyme A + 9.68419e-05 Co2+ + 0.129292 CTP + 0.000686609 Cu2+ + 0.0886878 L-Cysteine + 0.0253397 DATP + 0.0261638 DCTP + 0.0261638 DGTP + 0.0253397 DTTP + 0.000215957 Flavin adenine dinucleotide oxidized + 0.00650293 Fe2+ + 0.00756142 Fe3+ + 0.254849 L-Glutamine + 0.254849 L-Glutamate + 0.59329 Glycine + 0.208303 GTP + 47.0666 H2O + 0.0917461 L-Histidine + 0.281354 L-Isoleucine + 0.189029 Potassium + 0.436303 L-Leucine + 0.332324 L-Lysine + 0.148832 L-Methionine + 0.00840103 Magnesium + 0.000215957 5,10-Methylenetetrahydrofolate + 0.000669178 Mn2+ + 9.68419e-05 Menaquinol 8 + 0.00177318 Nicotinamide adenine dinucleotide + 0.000432883 Nicotinamide adenine dinucleotide phosphate + 0.179414 L-Phenylalanine + 0.214074 L-Proline + 0.000215957 Pyridoxal 5'-phosphate + 0.000215957 Riboflavin + 0.208977 L-Serine + 0.004201 Sulfate + 0.000215957 5,6,7,8-Tetrahydrofolate + 0.000215957 Thiamine diphosphate + 0.245675 L-Threonine + 0.0550478 L-Tryptophan + 0.133541 L-Tyrosine + 0.0968419 Undecaprenyl-diphospho-N-acetylmuramoyl-(N-acetylglucosamine)-L-ala-D-glu-meso-2,6-diaminopimeloyl-D-ala-D-ala + 0.139553 UTP + 0.409798 L-Valine + 0.000330231 Zinc => 52.2462 ADP + 52.2462 H+ + 52.242 Phosphate + 0.749462 Diphosphate